Cardiolipin Biosynthesis CL(a-15:0/a-15:0/19:0/19:0) (SMP0413593)

Organism: Mus musculus
Category: Metabolite Pathway / Metabolic

Description
Cardiolipin (CL) is an important component of the inner mitochondrial membrane where it constitutes about 20% of the total lipid composition. It is essential for the optimal function of numerous enzymes that are involved in mitochondrial energy metabolism (Wikipedia). Cardiolipin biosynthesis occurs mainly in the mitochondria, but there also exists an alternative synthesis route for CDP-diacylglycerol that takes place in the endoplasmic reticulum. This second route may supplement this pathway. All membrane-localized enzymes are coloured dark green in the image. First, dihydroxyacetone phosphate (or glycerone phosphate) from glycolysis is used by the cytosolic enzyme glycerol-3-phosphate dehydrogenase [NAD(+)] to synthesize sn-glycerol 3-phosphate. Second, the mitochondrial outer membrane enzyme glycerol-3-phosphate acyltransferase esterifies an acyl-group to the sn-1 position of sn-glycerol 3-phosphate to form 1-acyl-sn-glycerol 3-phosphate (lysophosphatidic acid or LPA). Third, the enzyme 1-acyl-sn-glycerol-3-phosphate acyltransferase converts LPA into phosphatidic acid (PA or 1,2-diacyl-sn-glycerol 3-phosphate) by esterifying an acyl-group to the sn-2 position of the glycerol backbone. PA is then transferred to the inner mitochondrial membrane to continue cardiolipin synthesis. Fourth, magnesium-dependent phosphatidate cytidylyltransferase catalyzes the conversion of PA into CDP-diacylglycerol. Fifth, CDP-diacylglycerol--glycerol-3-phosphate 3-phosphatidyltransferase synthesizes phosphatidylglycerophosphate (PGP). Sixth, phosphatidylglycerophosphatase and protein-tyrosine phosphatase dephosphorylates PGP to form phosphatidylglycerol (PG). Last, cardiolipin synthase catalyzes the synthesis of cardiolipin by transferring a phosphatidyl group from a second CDP-diacylglycerol to PG. It requires a divalent metal cation cofactor.

References
PMID 3027100, PMID 3755721, PMID 3015943, PMID 1721057, PMID 16682971, PMID 16141072